L-tyrosine degradation V (Stickland reaction) in an organism or community that the file does not name
Subsystem of 378_genome (pavan-kumar-s/community_modelling), a genome-scale metabolic model of an organism or community that the file does not name. It holds 12 reactions and 2 genes.

- 2-Oxoglutarate + L-Tryptophan ⇌ L-Glutamate + Indolepyruvate in the cytosol. L-Tryptophan:2-oxoglutarate aminotransferase (EC 2.6.1.1, 2.6.1.57, 2.6.1.27), encoded by NODE_3_565582_566739.
- 2-Oxoglutarate + 5-Hydroxy-L-tryptophan ⇌ L-Glutamate + 5-Hydroxyindolepyruvate in the cytosol. 5-Hydroxy-L-tryptophan:2-oxoglutarate aminotransferase (EC 2.6.1.1, 2.6.1.57, 2.6.1.27), encoded by NODE_3_565582_566739.
- NAD + Indolelactate ⇌ H+ + NADH + Indolepyruvate in the cytosol. Indolelactate:NAD+ oxidoreductase (EC 1.1.1.110, 1.1.1.222), encoded by NODE_1_822718_823698.
- NAD + PLCT ⇌ H+ + NADH + Phenylpyruvate in the cytosol. Phenyllactate:NAD+ oxidoreductase (EC 1.1.1.110, 1.1.1.222), encoded by NODE_1_822718_823698.
- NADP + PLCT ⇌ H+ + NADPH + Phenylpyruvate in the cytosol. Phenyllactate:NADP+ oxidoreductase (EC 1.1.1.110, 1.1.1.222), encoded by NODE_1_822718_823698.
- NAD + HPL ⇌ H+ + NADH + p-hydroxyphenylpyruvate in the cytosol. 4-hydroxyphenyllactate:NAD+ oxidoreductase (EC 1.1.1.110, 1.1.1.222), encoded by NODE_1_822718_823698.
- NAD + (R)-3-(4-Hydroxyphenyl)lactate ⇌ H+ + NADH + p-hydroxyphenylpyruvate in the cytosol. (R)-3-(4-hydroxyphenyl)lactate:NAD+ 2-oxidoreductase (EC 1.1.1.110, 1.1.1.222), encoded by NODE_1_822718_823698.
- NADP + HPL ⇌ H+ + NADPH + p-hydroxyphenylpyruvate in the cytosol. 4-Hydroxyphenyllactate:NADP+ oxidoreductase (EC 1.1.1.110, 1.1.1.222), encoded by NODE_1_822718_823698.
- NADP + (R)-3-(4-Hydroxyphenyl)lactate ⇌ H+ + NADPH + p-hydroxyphenylpyruvate in the cytosol. (R)-3-(4-hydroxyphenyl)lactate:NADP+ 2-oxidoreductase (EC 1.1.1.110, 1.1.1.222), encoded by NODE_1_822718_823698.
- H+ + PLCT + Cinnamoyl-CoA → (E)-Cinnamate + (R)-Phenyllactyl-CoA in the cytosol. (E)-cinnamoyl-CoA:(R)-phenyllactate CoA-transferase (EC 2.8.3.17), no gene assigned.
- Indolelactate + (E)-3-(indol-3-yl)acryloyl-CoA ⇌ (R)-3-(indol-3-yl)lactoyl-CoA + (2E)-3-(1H-indol-3-yl)prop-2-enoate in the cytosol. 3-(aryl)acryloyl-CoA:(R)-3-(aryl)lactate CoA-transferase (EC 2.8.3.17), no gene assigned.
- (R)-3-(4-Hydroxyphenyl)lactate + 4-Coumaroyl-CoA ⇌ 4-Coumarate + (2R)-2-hydroxy-3-(4-hydroxyphenyl)propanoyl-CoA in the cytosol. 3-(aryl)acryloyl-CoA:(R)-3-(aryl)lactate CoA-transferase (EC 2.8.3.17), no gene assigned.

Genes: NODE_3_565582_566739, NODE_1_822718_823698